A KEGG organism pathway
Organism: Sphingomonas sp. M1-B02 (Prokaryotes > Bacteria > Alphaproteobacteria > Sphingomonas)
Derived from the reference map by orthology, which does not show that the pathway is active here.
Only part of this genome's gene assignments is listed here.

Reactions
- 4-Hydroxybenzoate + all-trans-Polyprenyl diphosphate => 4-Hydroxy-3-polyprenylbenzoate. all-trans-Polyprenyl diphosphate + 4-Hydroxybenzoate <=> 4-Hydroxy-3-polyprenylbenzoate + Diphosphate (R05000, EC 2.5.1.39). Catalysed by 4-hydroxybenzoate polyprenyltransferase: ubiA (OKW87_14955).
- 2-Polyprenyl-6-hydroxyphenol => 2-Polyprenyl-6-methoxyphenol. 2-Polyprenyl-6-hydroxyphenol + S-Adenosyl-L-methionine <=> 2-Polyprenyl-6-methoxyphenol + S-Adenosyl-L-homocysteine (R08769, EC 2.1.1.222). Catalysed by 2-polyprenyl-6-hydroxyphenyl methylase / 3-demethylubiquinone-9 3-methyltransferase: ubiG (OKW87_11435).
- 3-Demethylubiquinol => Ubiquinol. S-Adenosyl-L-methionine + 3-Demethylubiquinol <=> S-Adenosyl-L-homocysteine + Ubiquinol (R12657, EC 2.1.1.64). Catalysed by 2-polyprenyl-6-hydroxyphenyl methylase / 3-demethylubiquinone-9 3-methyltransferase: ubiG.
- Phylloquinone => Phylloquinol. Phylloquinone + NADH + H+ <=> Phylloquinol + NAD+ (R03816, EC 1.6.5.2). Catalysed by NAD(P)H dehydrogenase (quinone): wrbA (OKW87_06990).
- Menaquinone => Menaquinol. Menaquinone + H+ + NADH <=> Menaquinol + NAD+ (R02964, EC 1.6.5.2). Catalysed by NAD(P)H dehydrogenase (quinone): wrbA.

This pathway is Ubiquinone and other terpenoid-quinone biosynthesis - Sphingomonas sp. M1-B02.
KEGG pathway spmb00130
Class: Metabolism > Metabolism of cofactors and vitamins
